Published model iBsu1103: Propanoate metabolism
Organism: an organism that the file does not name
7 reactions and 7 genes.
The model file names no subsystems; reactions are grouped by the subsystem or pathway that their identifiers have in BiGG, VMH, KEGG or MetaCyc, so a group may be only a fragment of its pathway.

- Methylisocitrate <=> H2O + cis-2-Methylaconitate in the cytosol. (2S,3R)-3-Hydroxybutane-1,2,3-tricarboxylate hydro-lyase (EC 4.2.1.99), encoded by peg.1804.
- 2-Methylcitrate <=> H2O + cis-2-Methylaconitate in the cytosol. 2-Hydroxybutane-1,2,3-tricarboxylate hydro-lyase (EC 4.2.1.79), encoded by peg.2417.
- Methylisocitrate <=> Pyruvate + Succinate in the cytosol. (2S,3R)-3-Hydroxybutane-1,2,3-tricarboxylate pyruvate-lyase (EC 4.1.3.30), encoded by peg.2416.
- Glycerone-phosphate => Phosphate + H+ + 2-Oxopropanal in the cytosol. Glycerone-phosphate phospho-lyase (EC 4.2.3.3), encoded by peg.2252.
- ATP + H+ + Propionate <=> ADP + Propionyl phosphate in the cytosol. ATP:acetate phosphotransferase (EC 2.7.2.1, 2.7.2.15), encoded by peg.2950.
- Phosphate + H+ + Propionyl-CoA <=> CoA + Propionyl phosphate in the cytosol. acetyl-CoA:phosphate acetyltransferase (EC 2.3.1.-, 2.3.1.222, 2.3.1.8), encoded by peg.3772.
- H2O + Oxaloacetate + Propionyl-CoA => CoA + H+ + 2-Methylcitrate in the cytosol. 2-Methylcitrate oxaloacetate-lyase (EC 2.3.3.5, 4.1.3.31), encoded by peg.2418.

Genes: peg.1804, peg.2416, peg.2252, peg.2417, peg.2950, peg.2418, peg.3772